Rectum.out.p_ctg.gfa.seq.fa.len.circular.fa.090 (ParkinsonLab/ChickenGIT_modeling): di-trans,poly-cis-undecaprenyl phosphate biosynthesis
Organism: an organism or community that the file does not name
9 reactions and 2 genes.

1. (2E,6E)-farnesyl-diphosphate:isopentenyl-diphosphate cistransferase (adding 8 isopentenyl units), EC 2.5.1.31
   7 Isopentenyldiphosphate + trans,trans,cis-Geranylgeranyl diphosphate -> 7 PPi + 7 H+ + Bactoprenyl diphosphate  (cytosol)
   Genes: Rectum_out_p_ctg_gfa_seq_fa_len_circular_934182_934886

2. Undecaprenyl-diphosphate phosphohydrolase, EC 3.6.1.27
   H2O + Bactoprenyl diphosphate -> Phosphate + 2 H+ + Undecaprenylphosphate  (cytosol)
   Genes: Rectum_out_p_ctg_gfa_seq_fa_len_circular_518130_518888

3. trans,trans,cis-geranylgeranyl-diphosphate:isopentenyl-diphosphate, EC 2.5.1.31
   H+ + Isopentenyldiphosphate + trans,trans,cis-Geranylgeranyl diphosphate -> PPi + ditrans,dicis-Pentaprenyl diphosphate  (cytosol)
   Genes: Rectum_out_p_ctg_gfa_seq_fa_len_circular_934182_934886

4. ditrans,dicis-pentaprenyl-diphosphate:isopentenyl-diphosphate, EC 2.5.1.31
   Isopentenyldiphosphate + ditrans,dicis-Pentaprenyl diphosphate -> PPi + H+ + ditrans,tricis-Hexaprenyl diphosphate  (cytosol)
   Genes: Rectum_out_p_ctg_gfa_seq_fa_len_circular_934182_934886

5. ditrans,tricis-hexaprenyl-diphosphate:isopentenyl-diphosphate, EC 2.5.1.31
   Isopentenyldiphosphate + ditrans,tricis-Hexaprenyl diphosphate -> PPi + H+ + ditrans,tetracis-Heptaprenyl diphosphate  (cytosol)
   Genes: Rectum_out_p_ctg_gfa_seq_fa_len_circular_934182_934886

6. ditrans,tetracis-heptaprenyl-diphosphate:isopentenyl-diphosphate, EC 2.5.1.31
   Isopentenyldiphosphate + ditrans,tetracis-Heptaprenyl diphosphate -> PPi + H+ + ditrans,pentacis-Octaprenyl diphosphate  (cytosol)
   Genes: Rectum_out_p_ctg_gfa_seq_fa_len_circular_934182_934886

7. ditrans,pentacis-octaprenyl-diphosphate:isopentenyl-diphosphate, EC 2.5.1.31
   Isopentenyldiphosphate + ditrans,pentacis-Octaprenyl diphosphate -> PPi + H+ + ditrans,hexacis-Nonaprenyl diphosphate  (cytosol)
   Genes: Rectum_out_p_ctg_gfa_seq_fa_len_circular_934182_934886

8. ditrans,hexacis-nonaprenyl-diphosphate:isopentenyl-diphosphate, EC 2.5.1.31
   Isopentenyldiphosphate + ditrans,hexacis-Nonaprenyl diphosphate -> PPi + 3 H+ + all trans Decaprenyl diphosphate  (cytosol)
   Genes: Rectum_out_p_ctg_gfa_seq_fa_len_circular_934182_934886

9. Di-trans-poly-cis-decaprenylcistransferase, EC 2.5.1.31
   Isopentenyldiphosphate + all trans Decaprenyl diphosphate -> PPi + H+ + Bactoprenyl diphosphate  (cytosol)
   Genes: Rectum_out_p_ctg_gfa_seq_fa_len_circular_934182_934886

Genes: Rectum_out_p_ctg_gfa_seq_fa_len_circular_518130_518888, Rectum_out_p_ctg_gfa_seq_fa_len_circular_934182_934886